AGORA2 Escherichia coli BL21DE3: Fluorobenzoate degradation
Organism: Escherichia coli BL21DE3
3 reactions and 1 gene.

- 3-Fluorocyclohexadiene-cis,cis-1,2-diol-1-carboxylate + NAD+ → 3-Fluorocatechol + CO2 + NADH in the cytosol. 3-fluorocyclohexadiene-cis,cis-1,2-diol-1-carboxylate:NAD+oxidoreductase (decarboxylating), encoded by WP_000347664.1.
- 4-Fluorocyclohexadiene-cis,cis-1,2-diol-1-carboxylate + NAD+ ⇌ 4-Fluorocatechol + CO2 + NADH in the cytosol. 4-fluorocyclohexadiene-cis,cis-1,2-diol-1-carboxylate:NAD+oxidoreductase (decarboxylating), encoded by WP_000347664.1.
- 5-Fluorocyclohexadiene-cis,cis-1,2-diol-1-carboxylate + NAD+ ⇌ 4-Fluorocatechol + CO2 + NADH in the cytosol. 5-Fluorocyclohexadiene-cis,cis-1,2-diol-1-carboxylate:NAD+oxidoreductase (decarboxylating), encoded by WP_000347664.1.